Path2Models BMID000000142707: Reactions with no subsystem
Organism: Clostridium thermocellum (strain DSM 1313 / LMG 6656 / LQ8)
16 reactions and 34 genes.

reaction | equation | compartment | EC | gene rule | PMID
MNXR15807_i: O3-acetyl-L-serine:thiosulfate 2-amino-2-carboxyethyltransferase (reducing, L-cysteine-forming) | H(+) + thioredoxin + trioxidosulfanidosulfate(1-) + O-acetyl-L-serine zwitterion ⇌ thioredoxin disulfide + acetate + L-cysteine zwitterion + HSO(3)(-) | intracellular | 2.5.1.47, 2.5.1.49, 4.2.99.8 | Clo1313_2326 or Clo1313_2532 or Clo1313_2335 or Clo1313_2534 | -
MNXR1171_i: citrate oxaloacetate-lyase (forming acetate from the pro-S carboxymethyl group of citrate) | citrate ⇌ acetate + oxaloacetate | intracellular | 4.1.3.6 | Clo1313_0578 | -
MNXR17316_i: R07462 | C15814 ⇌ C15815 | intracellular | 2.7.7.73 | Clo1313_1629 | -
MNXR17319_i: R07465 | 2-iminoacetate + C15815 + L-tyrosine zwitterion ⇌ 4-methyl-5-(2-phosphonatooxyethyl)thiazole(2-) | intracellular | - | Clo1313_1631 | -
MNXR17318_i: R07464 | 4-methyl-5-(2-phosphonatooxyethyl)thiazole(2-) ⇌ C15815 + 1-deoxy-D-xylulose 5-phosphate(2-) + L-tyrosine zwitterion | intracellular | - | Clo1313_1631 or Clo1313_1571 or Clo1313_1630 | -
MNXR14767_i: Cystathionine L-homocysteine-lyase (deaminating) | H2O + cystathionine ⇌ homocysteine zwitterion + NH4(+) + pyruvate | intracellular | 4.4.1.8 | Clo1313_0389 or Clo1313_2325 | -
MNXR56370_i: 2-Acetolactate pyruvate-lyase (carboxylating) | pyruvate + 2-Hydroxyethyl-ThPP ⇌ H(+) + 2-acetyllactate + Thiamine diphosphate | intracellular | 2.2.1.6 | Clo1313_0099 or Clo1313_0100 or Clo1313_0305 | -
MNXR4132_i: pyruvate:NAD+ 2-oxidoreductase (CoA-acetylating) | CoA + pyruvate + NAD(+) ⇌ NADH(2-) + CO(2) + acetyl-CoA(4-) | intracellular | 1.2.1.-, 1.2.1.51, 1.2.4.1, 1.8.1.4, 2.3.1.12 | Clo1313_0020 or Clo1313_0021 or Clo1313_0022 or Clo1313_0023 or Clo1313_0382 or Clo1313_0383 or Clo1313_0384 or Clo1313_0385 or Clo1313_1717 | -
R10219_i: Tetrahydrosarcinapterin + Acetyl-CoA <=> 5-Methyl-H4SPT + CoA + CO | 5,6,7,8-tetrahydrosarcinapterin + acetyl-CoA(4-) ⇌ 5-methyltetrahydrosarcinapterin(4-) + CoA + carbon monoxide(1+) | intracellular | 2.3.1.- | Clo1313_0390 or Clo1313_2034 | -
MNXR595_i: 2-Oxoglutarate dehydrogenase complex | CoA + 2-oxoglutarate + NAD(+) ⇌ NADH(2-) + CO(2) + succinyl-CoA(5-) | intracellular | 1.2.1.52, 1.2.4.2, 1.8.1.4, 2.3.1.61 | Clo1313_1353 or Clo1313_1354 or Clo1313_1355 or Clo1313_1356 | -
MNXR48458_i: 2-oxoglutarate:[dihydrolipoyllysine-residue succinyltransferase]-lipoyllysine 2-oxidoreductase (decarboxylating, acceptor-succinylating) | 2 H(+) + 2-oxoglutarate + Enzyme N6-(lipoyl)lysine ⇌ CO(2) + [Dihydrolipoyllysine-residue succinyltransferase] S-succinyldihydrolipoyllysine | intracellular | 1.2.4.2 | Clo1313_1353 or Clo1313_1354 or Clo1313_1355 or Clo1313_1356 | -
MNXR5662_i: RXN-13158.c | NAD(+) + (2R,3S)-3-isopropylmalate(2-) ⇌ NADH(2-) + CO(2) + 4-methyl-2-oxopentanoate | intracellular | 1.1.1.85 | Clo1313_2882 | -
MNXR2968_i: L-Histidinol:NAD+ oxidoreductase | 3 H(+) + 2 NADH(2-) + L-histidine zwitterion ⇌ L-histidinol(1+) + H2O + 2 NAD(+) | intracellular | 1.1.1.23 | Clo1313_0423 | -
MNXR30608_i: citrate hydroxymutase | isocitrate(3-) ⇌ citrate | intracellular | 4.2.1.3 | Clo1313_0709 | -
MNXR6217_i: 3-isopropylmalate dehydratase | (2S)-2-isopropylmalate(2-) ⇌ (2R,3S)-3-isopropylmalate(2-) | intracellular | 4.2.1.33 | Clo1313_2884 or Clo1313_2883 | -
BIOMASS_REACTION | glycine + L-tyrosine zwitterion + L-aspartate(1-) + L-lysinium(1+) + L-threonine zwitterion + L-isoleucine zwitterion + L-leucine zwitterion + L-valine zwitterion + L-argininium(1+) + L-asparagine zwitterion + glutamate(1-) + L-glutamine zwitterion + L-proline + L-histidine zwitterion + L-alanine zwitterion + L-serine + L-cysteine zwitterion + L-methionine zwitterion + L-phenylalanine + L-tryptophan zwitterion + AMP + GMP(3-) + CMP + UMP(2-) + dAMP + dGMP(2-) + dCMP(2-) + dTMP + glycogen + ATP → ADP + phosphate + biomass | biomass | - | - | -

Genes: Clo1313_2326, Clo1313_2532, Clo1313_2335, Clo1313_2534, Clo1313_0099, Clo1313_0100, Clo1313_0305, Clo1313_1631, Clo1313_1571, Clo1313_1630, Clo1313_1629, Clo1313_0389, Clo1313_2325, Clo1313_0709, Clo1313_0020, Clo1313_0021, Clo1313_0022, Clo1313_0023, Clo1313_0382, Clo1313_0383, Clo1313_0384, Clo1313_0385, Clo1313_1717, Clo1313_1353, Clo1313_1354, Clo1313_1355, Clo1313_1356, Clo1313_0578, Clo1313_0390, Clo1313_2034, Clo1313_2882, Clo1313_2884, Clo1313_2883, Clo1313_0423